A KEGG organism pathway
Organism: Pseudoalteromonas sp. KAN5 (Prokaryotes > Bacteria > other Gammaproteobacteria > Pseudoalteromonas)
The steps and any description are KEGG's general ones. This genome's genes are matched to them by orthology.
Only part of this genome's gene assignments is listed here.

Reactions
* L-Alanine <=> D-Alanine (R00401, EC 5.1.1.1). Catalysed by alanine racemase: alr1 (KAN5_33160).
* D-Alanine => D-Alanyl-D-alanine. ATP + 2 D-Alanine <=> ADP + Orthophosphate + D-Alanyl-D-alanine (R01150, EC 6.3.2.4). Catalysed by D-alanine-D-alanine ligase: KAN5_32730.
* D-Glutamine => D-Glutamate. D-Glutamine + H2O <=> D-Glutamate + Ammonia (R01579, EC 3.5.1.2). Catalysed by glutaminase: glsA (KAN5_23130).
* D-Glutamate => UDP-N-acetylmuramoyl-L-alanyl-D-glutamate. ATP + UDP-N-acetylmuramoyl-L-alanine + D-Glutamate <=> ADP + Orthophosphate + UDP-N-acetylmuramoyl-L-alanyl-D-glutamate (R02783, EC 6.3.2.9). Catalysed by UDP-N-acetylmuramoylalanine--D-glutamate ligase: murD (KAN5_32680).
* N-Acetyl-D-glutamate <=> N-Acetyl-L-glutamate (R13097, EC 5.1.1.25). Catalysed by L-Ala-D/L-Glu epimerase / N-acetyl-D-glutamate racemase: tcbD (KAN5_03720).
* L-Glutamate <=> D-Glutamate (R00260, EC 5.1.1.3). Catalysed by glutamate racemase: murI (KAN5_27200).
* LL-2,6-Diaminoheptanedioate <=> meso-2,6-Diaminoheptanedioate (R02735, EC 5.1.1.7). Catalysed by diaminopimelate epimerase: dapF (KAN5_30100).
* meso-2,6-Diaminoheptanedioate => L-Lysine. meso-2,6-Diaminoheptanedioate <=> L-Lysine + CO2 (R00451, EC 4.1.1.20). Catalysed by diaminopimelate decarboxylase: lysA_1 (KAN5_25410), lysA_2 (KAN5_30110).

This pathway is D-Amino acid metabolism - Pseudoalteromonas sp. KAN5.
KEGG pathway pska00470
Class: Metabolism > Metabolism of other amino acids
